KBase model GCF_000250635.1: Lysine biosynthesis
Organism: Saprospira grandis str. Lewin
9 reactions and 6 genes.
The model file names no subsystems; reactions are grouped by the subsystem or pathway that their identifiers have in BiGG, VMH, KEGG or MetaCyc, so a group may be only a fragment of its pathway.

reaction | equation | compartment | EC | gene rule | PMID
N6-(L-1,3-Dicarboxypropyl)-L-lysine:NADP+ oxidoreductase | H2O + NADP + Saccharopine <=> NADPH + L-Glutamate + H+ + 2-Aminoadipate 6-semialdehyde | cytosol | 1.5.1.10 | SGRA_RS00035 | -
N6-Acetyl-LL-2,6-diaminoheptanedioate amidohydrolase | H2O + N-acetyl-LL-2,6-diaminopimelate <=> Acetate + LL-2,6-Diaminopimelate | cytosol | 3.5.1.47 | SGRA_RS05600 | -
LL-2,6-Diaminoheptanedioate 2-epimerase | LL-2,6-Diaminopimelate <=> meso-2,6-Diaminopimelate | cytosol | 5.1.1.7 | SGRA_RS06230 | -
UDP-N-acetylmuramoyl-L-alanyl-D-glutamate:(L)-meso-2,6-diaminoheptanedioate gamma-ligase (ADP-forming) | ATP + meso-2,6-Diaminopimelate + UDP-N-acetylmuramoyl-L-alanyl-D-glutamate => ADP + Phosphate + H+ + UDP-N-acetylmuramoyl-L-alanyl-D-gamma-glutamyl-meso-2-6-diaminopimelate | cytosol | 6.3.2.13 | SGRA_RS03840 | -
UDP-N-acetylmuramoyl-L-alanyl-D-glutamyl-meso-2,6-diaminoheptanedioate:D-alanyl-D-alanine ligase(ADP-forming) | ATP + Ala-Ala + UDP-N-acetylmuramoyl-L-alanyl-D-gamma-glutamyl-meso-2-6-diaminopimelate => ADP + Phosphate + H+ + UDP-N-acetylmuramoyl-L-alanyl-D-glutamyl-6-carboxy-L-lysyl-D-alanyl- D-alanine | cytosol | 6.3.2.10, 6.3.2.15 | - | -
meso-2,6-diaminoheptanedioate carboxy-lyase (L-lysine-forming) | H+ + meso-2,6-Diaminopimelate => CO2 + L-Lysine | cytosol | 4.1.1.20 | SGRA_RS09625 | -
rxn03012 | L-2-Amino-6-oxopimelate => H2O + H+ + tetrahydrodipicolinate | cytosol | 3.5.99.- | - | -
Succinyl-CoA:2,3,4,5-tetrahydropyridine-2,6-dicarboxylate N-succinyltransferase | CoA + N-Succinyl-L-2-amino-6-oxopimelate => H2O + Succinyl-CoA + tetrahydrodipicolinate | cytosol | 2.3.1.117 | SGRA_RS09330 | -
2,3,4,5-Tetrahydrodipicolinate:NADP+ oxidoreductase | NADPH + H+ + Dihydrodipicolinate => NADP + tetrahydrodipicolinate | cytosol | 1.3.1.26 | - | -